Biotin metabolism in Escherichia coli NCCP15658
Subsystem of AGORA2 Escherichia coli NCCP15658, a genome-scale metabolic model of Escherichia coli NCCP15658, version 2.01. It holds 19 reactions and 13 genes.

1. 8-amino-7-oxononanoate synthase, EC 2.3.1.47
   L-alanine + H+ + Pimeloyl-CoA <-> 8-Amino-7-oxononanoate + CO2 + CoA  (cytosol)

2. adenosylmethionine-8-amino-7-oxononanoate transaminase, EC 2.6.1.62
   8-Amino-7-oxononanoate + S-Adenosyl-L-methionine <-> S-Adenosyl-4-methylthio-2-oxobutanoate + 7,8-Diaminononanoate  (cytosol)
   Genes: 1169862.3.874.peg

3. dethiobiotin synthase, EC 6.3.3.3
   ATP + CO2 + 7,8-Diaminononanoate -> ADP + Dethiobiotin + 3 H+ + phosphate  (cytosol)
   Genes: 1169862.3.2119.peg or 1169862.3.878.peg

4. Biotin synthase, EC 2.8.1.6
   S-Adenosyl-L-methionine + Dethiobiotin + Sulfur -> Biotin + 5-Deoxyadenosine + H+ + L-methionine  (cytosol)
   Genes: 1169862.3.875.peg

5. Biotin-amide amidohydrolase
   Biotin amide + H2O <-> Biotin + Ammonium  (cytosol)
   Genes: WP_001301638.1 or WAI_RS0124305

6. Biotin sulfoxide reductase, EC 1.-.-.-
   d-biotin d-sulfoxide + H+ + NADH -> Biotin + H2O + NAD+  (cytosol)
   Genes: WAI_RS0121900 or WP_000185340.1

7. Biotin sulfoxide reductase, EC 1.-.-.-
   d-biotin d-sulfoxide + H+ + NADPH -> Biotin + H2O + NADP+  (cytosol)
   Genes: WP_000185340.1 or WAI_RS0121900

8. biotin-carboxyl-carrier-protein:carbon-dioxide ligase (ADP-forming)
   Holocarboxylase (biotin covalent bound to Lys residue of apoC) + ATP + Bicarbonate -> ADP + Carboxybiotin-carboxyl-carrier protein + H+ + phosphate  (cytosol)
   Genes: (WAI_RS0124400 and WAI_RS0120260 and unknown gene and WAI_RS0120255) or WP_000815575.1

9. Biotinidase (Biotin), EC 3.5.1.12
   Biocytin + H2O -> Biotin + L-lysine  (cytosol)
   Genes: WP_001301638.1 or WAI_RS0124305

10. Malonyl-CoA methyltransferase BioC, EC 2.1.1.197
   S-Adenosyl-L-methionine + Malonyl-CoA -> S-Adenosyl-L-homocysteine + Malonyl-CoA methyl ester  (cytosol)

11. Malonyl-CoA condensation catalyzed by FabH
   H+ + Malonyl-[acyl-carrier protein] + Malonyl-CoA methyl ester -> 3-ketoglutaryl-ACP methyl ester + CO2 + CoA  (cytosol)

12. 3-ketoacyl-ACP-reductase (FabG)
   3-ketoglutaryl-ACP methyl ester + H+ + NADPH -> 3-hydroxyglutaryl-ACP methyl ester + NADP+  (cytosol)

13. 3-hydroxyacyl-ACP-dehydratase (FabZ)
   3-hydroxyglutaryl-ACP methyl ester -> Enoylglutaryl-ACP methyl ester + H2O  (cytosol)

14. Enoyl-ACP-reductase (FabI)
   Enoylglutaryl-ACP methyl ester + H+ + NADPH -> Glutaryl-ACP methyl ester + NADP+  (cytosol)

15. Glutaryl-ACP condensation catalyzed by FabB or FabF
   Glutaryl-ACP methyl ester + H+ + Malonyl-[acyl-carrier protein] -> 3-ketopimeloyl-ACP methyl ester + acyl carrier protein + CO2  (cytosol)

16. 3-ketoacyl-ACP-reductase (FabG)
   3-ketopimeloyl-ACP methyl ester + H+ + NADPH -> 3-hydroxypimeloyl-ACP methyl ester + NADP+  (cytosol)

17. 3-hydroxyacyl-ACP-dehydratase (FabZ)
   3-hydroxypimeloyl-ACP methyl ester -> Enoylpimeloyl-ACP methyl ester + H2O  (cytosol)

18. Enoyl-ACP-reductase (FabI)
   Enoylpimeloyl-ACP methyl ester + H+ + NADPH -> NADP+ + Pimeloyl-ACP methyl ester  (cytosol)

19. Cleavage of ester from pimeloyl-ACP methyl ester (BioH), EC 3.1.1.85
   H2O + Pimeloyl-ACP methyl ester -> H+ + methanol + Pimeloyl-ACP  (cytosol)
   Genes: 1169862.3.4250_4.peg